Lysine metabolism in Enterococcus faecium E1573
Subsystem of AGORA2 Enterococcus faecium E1573, a genome-scale metabolic model of Enterococcus faecium E1573, version 2.01. It holds 7 reactions and 6 genes.

reaction | equation | compartment | EC | gene rule | PMID
4HTHDS: 4-hydroxy-tetrahydrodipicolinate synthase | L-Aspartate 4-semialdehyde + Pyruvate <-> 4-hydroxy-tetrahydrodipicolinate + H2O + H+ | cytosol | - | 1138896.3.2690.peg | -
4HTHDR: 4-hydroxy-tetrahydrodipicolinate reductase | 4-hydroxy-tetrahydrodipicolinate + H+ + NADH <-> H2O + NAD+ + 2,3,4,5-Tetrahydrodipicolinate | cytosol | - | 1138896.3.2689.peg | -
26DAPLLATi: L,L-diaminopimelate aminotransferase (irreversible) | L-glutamate + H2O + H+ + 2,3,4,5-Tetrahydrodipicolinate -> LL-2,6-Diaminoheptanedioate + 2-Oxoglutarate | cytosol | - | 1138896.3.2688.peg | -
DAPE: diaminopimelate epimerase | LL-2,6-Diaminoheptanedioate <-> meso-2,6-Diaminoheptanedioate | cytosol | 5.1.1.7 | OI5_RS19275 | -
ACEDIPIT: Acetyl-L,L-diaminopimelate aminotransferase | 2-Oxoglutarate + N6-Acetyl-LL-2,6-diaminoheptanedioate <-> N Acetyl L 2 amino 6 oxopimelate + L-glutamate | cytosol | 2.6.1.- | 1138896.3.2685.peg | -
DAPDAi: N-acetyl-L,L-diaminopimelate deacetylase irreversible | H2O + N6-Acetyl-LL-2,6-diaminoheptanedioate -> LL-2,6-Diaminoheptanedioate + Acetate | cytosol | - | 1138896.3.2691_17.peg | -
LYSDC: lysine decarboxylase | H+ + L-lysine -> 1,5-Diaminopentane + CO2 | cytosol | 4.1.1.18 | - | -

Genes: 1138896.3.2688.peg, 1138896.3.2689.peg, 1138896.3.2690.peg, 1138896.3.2685.peg, 1138896.3.2691_17.peg, OI5_RS19275